Ribosome - Saccharolobus sp. E5-1-F
KEGG pathway sule03010
Organism: Saccharolobus sp. E5-1-F (Prokaryotes > Archaea > Thermoproteota > Saccharolobus)
Genes are placed on KEGG's reference pathway by orthology. The organism may not use every step.
Class: Genetic Information Processing > Translation

Genes
- GFS03_11225: 30S ribosomal protein S2 [K02967]
- GFS03_08000: 30S ribosomal protein S3 [K02982]
- GFS03_11190: 30S ribosomal protein S4 [K02986]
- GFS03_08070: 30S ribosomal protein S5 [K02988]
- GFS03_10515: 30S ribosomal protein S7 [K02992]
- GFS03_08045: 30S ribosomal protein S8 [K02994]
- GFS03_11215: 30S ribosomal protein S9 [K02996]
- GFS03_10525: 30S ribosomal protein S10 [K02946]
- GFS03_11195: 30S ribosomal protein S11 [K02948]
- GFS03_10505: 30S ribosomal protein S12 [K02950]
- GFS03_11185: 30S ribosomal protein S13 [K02952]
- GFS03_08040: 30S ribosomal protein S14 [K02954]
- GFS03_09520: 30S ribosomal protein S15 [K02956]
- GFS03_08015: 30S ribosomal protein S17 [K02961]
- GFS03_07990: 30S ribosomal protein S19 [K02965]
- GFS03_07850: 30S ribosomal protein S3ae [K02984]
- GFS03_08030: 30S ribosomal protein S4e [K02987]
- GFS03_09510: 30S ribosomal protein S6e [K02991]
- GFS03_10825: 30S ribosomal protein S8e [K02995]
- GFS03_10165: 30S ribosomal protein S17e [K02962]
- GFS03_09825: 30S ribosomal protein S19e [K02966]
- GFS03_09400: 30S ribosomal protein S24e [K02974]
- GFS03_09460: 30S ribosomal protein S25e [K02975]
- GFS03_08865: 30S ribosomal protein S26e [K02976]
- GFS03_06675: 30S ribosomal protein S27e [K02978]
- GFS03_09405: 30S ribosomal protein S27ae [K02977]
- GFS03_10455: 30S ribosomal protein S28e [K02979]
- GFS03_07220: 30S ribosomal protein S30e [K02983]
- GFS03_09880: 50S ribosomal protein L1 [K02863]
- GFS03_07985: 50S ribosomal protein L2 [K02886]
- GFS03_07970: 50S ribosomal protein L3 [K02906]
- GFS03_08035: 50S ribosomal protein L5 [K02931]
- GFS03_08050: 50S ribosomal protein L6 [K02933]
- GFS03_09885: 50S ribosomal protein L10 [K02864]
- GFS03_09875: 50S ribosomal protein L11 [K02867]
- GFS03_09890: 50S ribosomal protein P1 [K02869]
- GFS03_11210: 50S ribosomal protein L13 [K02871]
- GFS03_08020: 50S ribosomal protein L14 [K02874]
- GFS03_08080: 50S ribosomal protein L15 [K02876]
- GFS03_08065: 50S ribosomal protein L18 [K02881]
- GFS03_07995: 50S ribosomal protein L22 [K02890]
- GFS03_07980: 50S ribosomal protein L23 [K02892]
- GFS03_08025: 50S ribosomal protein L24 [K02895]
- rpmC (GFS03_08005): 50S ribosomal protein L29 [K02904]
- rpmD (GFS03_08075): 50S ribosomal protein L30 [K02907]
- GFS03_07975: 50S ribosomal protein L4 [K02930]
- GFS03_11115: 50S ribosomal protein L7ae [K02936]
- GFS03_10110: 50S ribosomal protein L16 [K02866]
- GFS03_09595: 50S ribosomal protein L14e [K02875]
- GFS03_07865: 50S ribosomal protein L15e [K02877]
- GFS03_11205: 50S ribosomal protein L18e [K02883]
- GFS03_08060: 50S ribosomal protein L19e [K02885]
- GFS03_07820: 50S ribosomal protein L21e [K02889]
- GFS03_10460: 50S ribosomal protein L24e [K02896]
- GFS03_10495: 50S ribosomal protein L30e [K02908]
- GFS03_09840: 50S ribosomal protein L31e [K02910]
- GFS03_08055: 50S ribosomal protein L32e [K02912]
- GFS03_08100: 50S ribosomal protein L34e [K02915]
- GFS03_07750: 50S ribosomal protein L37e [K02922]
- GFS03_07910: 50S ribosomal protein L37ae [K02921]
- GFS03_09835: 50S ribosomal protein L39e [K02924]
- GFS03_10775: 50S ribosomal protein L40e [K02927]
- GFS03_06680: 50S ribosomal protein L44e [K02929]
- GFS03_09850: 50S ribosomal protein L18a [K02944]
- GFS03_06850: 16S ribosomal RNA [K01977]
- GFS03_06845: 23S ribosomal RNA [K01980]
